soybeangeorge (diCenzo-Lab/011_2023_Soybean_FBA): bile acid biosynthesis, neutral pathway
Organism: an organism or community that the file does not name
4 reactions and 2 genes.
The model file names no subsystems; reactions are grouped by the subsystem or pathway that their identifiers have in BiGG, VMH, KEGG or MetaCyc, so a group may be only a fragment of its pathway.

1. (24R,25R)-3alpha,7alpha,12alpha,24-tetrahydroxy-5beta-cholestanoyl-CoA hydro-lyase
   (24R,25R)-3α,7α,12α,24-tetrahydroxy-5β-cholestanoyl CoA => H2O + (24E)-3α,7α,12α-trihydroxy-5β-cholest-24-enoyl-CoA  (cytosol)
   Genes: GN7V-64879 or GN7V-67105

2. RXN-9847
   H2O + (24E)-3α,7α-dihydroxy-5β-cholest-24-enoyl-CoA => (24R,25R)-3α,7α,24-trihydroxy-5β-cholestanoyl CoA  (cytosol)
   Genes: GN7V-64879 or GN7V-67105

3. RXN-9848
   NAD c + (24R,25R)-3α,7α,24-trihydroxy-5β-cholestanoyl CoA => H+ + NADH + 3α,7α-dihydroxy-24-oxo-5β-cholestanoyl CoA  (cytosol)
   Genes: GN7V-64879 or GN7V-67105

4. RXN-9799
   NAD c + (24R,25R)-3α,7α,12α,24-tetrahydroxy-5β-cholestanoyl CoA => H+ + NADH + 3α,7α,12α-trihydroxy-24-oxo-5-β-cholestanoyl CoA  (cytosol)
   Genes: GN7V-64879 or GN7V-67105